Biosynthesis of secondary metabolites - Salmonella bongori N268-08 (part 3 of 3)
KEGG pathway sbz01110
Organism: Salmonella bongori N268-08 (Prokaryotes > Bacteria > Enterobacteria > Salmonella)
Derived from the reference map by orthology, which does not show that the pathway is active here.

[Further reactions]
  1,2-Diacyl-sn-glycerol <=> Phosphatidate. ATP + 1,2-Diacyl-sn-glycerol <=> ADP + Phosphatidate (R02240, EC 2.7.1.107). Catalysed by diacylglycerol kinase (ATP): A464_4227.
  Phosphatidylcholine <=> (9Z,12Z,15Z)-Octadecatrienoic acid. Phosphatidylcholine + H2O <=> 1-Acyl-sn-glycero-3-phosphocholine + (9Z,12Z,15Z)-Octadecatrienoic acid (R07859, EC 3.1.1.4). Catalysed by phospholipase A1/A2: Phospholipase (A464_4013).
  Phosphatidylcholine <=> (9Z,12Z,15Z)-Octadecatrienoic acid. Phosphatidylcholine + H2O <=> 2-Acyl-sn-glycero-3-phosphocholine + (9Z,12Z,15Z)-Octadecatrienoic acid (R07860, EC 3.1.1.32). Catalysed by phospholipase A1/A2: Phospholipase.
  ADP <=> ATP. ATP + NDP <=> ADP + Nucleoside triphosphate (R00331, EC 2.7.4.6). Catalysed by nucleoside-diphosphate kinase: A464_2637.
  L-Glutamate 5-semialdehyde <=> L-Glutamyl 5-phosphate. L-Glutamate 5-semialdehyde + Orthophosphate + NADP+ <=> L-Glutamyl 5-phosphate + NADPH + H+ (R03313, EC 1.2.1.41). Catalysed by glutamate-5-semialdehyde dehydrogenase: A464_279.
  N-Acetyl-L-glutamate 5-semialdehyde <=> N-Acetyl-L-glutamate 5-phosphate. N-Acetyl-L-glutamate 5-semialdehyde + Orthophosphate + NADP+ <=> N-Acetyl-L-glutamate 5-phosphate + NADPH + H+ (R03443, EC 1.2.1.38). Catalysed by N-acetyl-gamma-glutamyl-phosphate reductase: A464_4149.
  L-Ornithine <=> Putrescine. L-Ornithine <=> Putrescine + CO2 (R00670, EC 4.1.1.17). Catalysed by ornithine decarboxylase: A464_3136, A464_662.
  S-Adenosylmethioninamine + Putrescine <=> Spermidine. S-Adenosylmethioninamine + Putrescine <=> 5'-Methylthioadenosine + Spermidine (R01920, EC 2.5.1.16). Catalysed by spermidine synthase: A464_167.
  sn-Glycerol 3-phosphate <=> Glycerone phosphate. sn-Glycerol 3-phosphate + NAD+ <=> Glycerone phosphate + NADH + H+ (R00842, EC 1.1.1.94). Catalysed by glycerol-3-phosphate dehydrogenase (NAD(P)+): A464_3776.
  sn-Glycerol 3-phosphate <=> Glycerone phosphate. sn-Glycerol 3-phosphate + NADP+ <=> Glycerone phosphate + NADPH + H+ (R00844, EC 1.1.1.94). Catalysed by glycerol-3-phosphate dehydrogenase (NAD(P)+): A464_3776.
  sn-Glycerol 3-phosphate <=> Glycerone phosphate. sn-Glycerol 3-phosphate + FAD <=> Glycerone phosphate + FADH2 (R00848, EC 1.1.5.3). Catalysed by glycerol-3-phosphate dehydrogenase: A464_2402, A464_3601; glycerol-3-phosphate dehydrogenase subunit B: A464_2403; glycerol-3-phosphate dehydrogenase subunit C: A464_2404.
  sn-Glycerol 3-phosphate <=> 1-Acyl-sn-glycerol 3-phosphate. sn-Glycerol 3-phosphate + Acyl-CoA <=> 1-Acyl-sn-glycerol 3-phosphate + CoA (R00851, EC 2.3.1.15). Catalysed by glycerol-3-phosphate O-acyltransferase: A464_4226.
  sn-Glycerol 3-phosphate <=> 1-Acyl-sn-glycerol 3-phosphate. Acyl phosphate + sn-Glycerol 3-phosphate <=> 1-Acyl-sn-glycerol 3-phosphate + Orthophosphate (R12241, EC 2.3.1.275). Catalysed by acyl phosphate:glycerol-3-phosphate acyltransferase: A464_3239.
  D-Ribulose 5-phosphate <=> D-Xylulose 5-phosphate (R01529, EC 5.1.3.1). Catalysed by ribulose-phosphate 3-epimerase: A464_3560.
  2-Polyprenyl-6-methoxyphenol <=> 2-Polyprenyl-6-methoxy-1,4-benzoquinone. 2-Polyprenyl-6-methoxyphenol + Oxygen <=> 2-Polyprenyl-6-methoxy-1,4-benzoquinone + H2O (R08773, EC 1.14.13.-). Catalysed by 2-octaprenyl-6-methoxyphenol hydroxylase: A464_3067.
  2-Polyprenyl-6-methoxy-1,4-benzoquinone <=> 2-Polyprenyl-3-methyl-6-methoxy-1,4-benzoquinone. 2-Polyprenyl-6-methoxy-1,4-benzoquinone + S-Adenosyl-L-methionine <=> 2-Polyprenyl-3-methyl-6-methoxy-1,4-benzoquinone + S-Adenosyl-L-homocysteine (R08774). Catalysed by demethylmenaquinone methyltransferase / 2-methoxy-6-polyprenyl-1,4-benzoquinol methylase: A464_4025.
  2-Polyprenyl-3-methyl-6-methoxy-1,4-benzoquinone <=> 2-Polyprenyl-3-methyl-5-hydroxy-6-methoxy-1,4-benzoquinone. 2-Polyprenyl-3-methyl-6-methoxy-1,4-benzoquinone + Reduced acceptor + Oxygen <=> 2-Polyprenyl-3-methyl-5-hydroxy-6-methoxy-1,4-benzoquinone + Acceptor + H2O (R08775, EC 1.14.13.-). Catalysed by 3-demethoxyubiquinol 3-hydroxylase: A464_637.
  D-Fructose 6-phosphate <=> D-Fructose 1,6-bisphosphate. ATP + D-Fructose 6-phosphate <=> ADP + D-Fructose 1,6-bisphosphate (R00756, EC 2.7.1.11). Catalysed by 6-phosphofructokinase 1: A464_4102; 6-phosphofructokinase 2: A464_1281.
  D-Fructose 1,6-bisphosphate <=> Glycerone phosphate + D-Glyceraldehyde 3-phosphate (R01068, EC 4.1.2.13). Catalysed by fructose-bisphosphate aldolase, class II: A464_3090; fructose-bisphosphate aldolase, class I: A464_2264.
  D-Glyceraldehyde 3-phosphate <=> Glycerone phosphate (R01015, EC 5.3.1.1). Catalysed by triosephosphate isomerase (TIM): A464_4107.
  D-Glyceraldehyde 3-phosphate <=> 3-Phospho-D-glyceroyl phosphate. D-Glyceraldehyde 3-phosphate + Orthophosphate + NAD+ <=> 3-Phospho-D-glyceroyl phosphate + NADH + H+ (R01061, EC 1.2.1.12). Catalysed by glyceraldehyde 3-phosphate dehydrogenase (phosphorylating): A464_1233.
  D-Glyceraldehyde 3-phosphate + D-Fructose 6-phosphate <=> D-Erythrose 4-phosphate + D-Xylulose 5-phosphate. D-Fructose 6-phosphate + D-Glyceraldehyde 3-phosphate <=> D-Erythrose 4-phosphate + D-Xylulose 5-phosphate (R01067, EC 2.2.1.1). Catalysed by transketolase: A464_2456, A464_2457, A464_2582, A464_3105.
  D-Glyceraldehyde 3-phosphate + Sedoheptulose 7-phosphate <=> D-Xylulose 5-phosphate + D-Ribose 5-phosphate. Sedoheptulose 7-phosphate + D-Glyceraldehyde 3-phosphate <=> D-Ribose 5-phosphate + D-Xylulose 5-phosphate (R01641, EC 2.2.1.1). Catalysed by transketolase: A464_2456, A464_2457, A464_2582, A464_3105.
  D-Ribose 5-phosphate <=> 5-Phospho-alpha-D-ribose 1-diphosphate. ATP + D-Ribose 5-phosphate <=> AMP + 5-Phospho-alpha-D-ribose 1-diphosphate (R01049, EC 2.7.6.1). Catalysed by ribose-phosphate pyrophosphokinase: A464_1879.
  D-Ribose 5-phosphate <=> D-Ribulose 5-phosphate (R01056, EC 5.3.1.6). Catalysed by ribose 5-phosphate isomerase A: A464_3073.
  D-Glyceraldehyde 3-phosphate + Sedoheptulose 7-phosphate <=> D-Erythrose 4-phosphate + D-Fructose 6-phosphate. Sedoheptulose 7-phosphate + D-Glyceraldehyde 3-phosphate <=> D-Erythrose 4-phosphate + D-Fructose 6-phosphate (R08575, EC 2.2.1.2). Catalysed by transaldolase: A464_2581, A464_7.
  D-Fructose 6-phosphate <=> D-Fructose 1,6-bisphosphate. D-Fructose 1,6-bisphosphate + H2O <=> D-Fructose 6-phosphate + Orthophosphate (R00762, EC 3.1.3.11). Catalysed by fructose-1,6-bisphosphatase II: A464_3099, A464_4112; fructose-1,6-bisphosphatase I: A464_4423.
  2-Oxoadipate <=> Glutaryl-CoA. 2-Oxoadipate + CoA + NAD+ <=> Glutaryl-CoA + CO2 + NADH + H+ (R01933, EC 1.2.1.-). Catalysed by dihydrolipoyl dehydrogenase: A464_158; 2-oxoglutarate dehydrogenase E2 component (dihydrolipoamide succinyltransferase): A464_705.
  Indole <=> L-Tryptophan. L-Serine + Indole <=> L-Tryptophan + H2O (R00674, EC 4.2.1.20). Catalysed by tryptophan synthase alpha chain: A464_1823; tryptophan synthase beta chain: A464_1822.
  S-Adenosyl-L-methionine <=> S-Adenosylmethioninamine. S-Adenosyl-L-methionine + H+ <=> S-Adenosylmethioninamine + CO2 (R00178, EC 4.1.1.50). Catalysed by S-adenosylmethionine decarboxylase: A464_166.
  L-Arginine <=> L-Citrulline. L-Arginine + H2O <=> L-Citrulline + Ammonia (R00552, EC 3.5.3.6). Catalysed by arginine deiminase: A464_4456.
  L-Arginine <=> Agmatine. L-Arginine <=> Agmatine + CO2 (R00566, EC 4.1.1.19). Catalysed by arginine decarboxylase: A464_4290; arginine decarboxylase: A464_3108.
  Agmatine <=> Putrescine. Agmatine + H2O <=> Putrescine + Urea (R01157, EC 3.5.3.11). Catalysed by agmatinase: A464_3107.
  Prephenate <=> 3-(4-Hydroxyphenyl)pyruvate. Prephenate + NAD+ <=> 3-(4-Hydroxyphenyl)pyruvate + CO2 + NADH + H+ (R01728, EC 1.3.1.12). Catalysed by chorismate mutase / prephenate dehydrogenase: A464_2723.
  Isocitrate <=> Oxalosuccinate. Isocitrate + NADP+ <=> Oxalosuccinate + NADPH + H+ (R01899, EC 1.1.1.42). Catalysed by isocitrate dehydrogenase: A464_1173.
  Oxalosuccinate <=> 2-Oxoglutarate. Oxalosuccinate <=> 2-Oxoglutarate + CO2 (R00268, EC 1.1.1.42). Catalysed by isocitrate dehydrogenase: A464_1173.
  (S)-Malate <=> Fumarate. (S)-Malate <=> Fumarate + H2O (R01082, EC 4.2.1.2). Catalysed by fumarate hydratase D: A464_1418; fumarate hydratase, class I: A464_1487, A464_4294; fumarate hydratase, class II: A464_1488; fumarate hydratase E: A464_3098.
  D-Glucose 1-phosphate <=> alpha-D-Glucose 6-phosphate (R00959, EC 5.4.2.2). Catalysed by phosphoglucomutase: A464_659.
  alpha-D-Glucose 6-phosphate <=> beta-D-Glucose 6-phosphate (R02739, EC 5.1.3.15, 5.3.1.9). Catalysed by glucose-6-phosphate 1-epimerase: A464_1232; glucose-6-phosphate isomerase: A464_4208.
  beta-D-Glucose 6-phosphate <=> D-Glucono-1,5-lactone 6-phosphate. beta-D-Glucose 6-phosphate + NADP+ <=> D-Glucono-1,5-lactone 6-phosphate + NADPH + H+ (R02736, EC 1.1.1.363, 1.1.1.49). Catalysed by glucose-6-phosphate 1-dehydrogenase: A464_1974.
  D-Glucono-1,5-lactone 6-phosphate <=> 6-Phospho-D-gluconate. D-Glucono-1,5-lactone 6-phosphate + H2O <=> 6-Phospho-D-gluconate (R02035, EC 3.1.1.31). Catalysed by 6-phosphogluconolactonase: A464_742.
  6-Phospho-D-gluconate <=> D-Ribulose 5-phosphate. 6-Phospho-D-gluconate + NADP+ <=> D-Ribulose 5-phosphate + CO2 + NADPH + H+ (R01528, EC 1.1.1.44). Catalysed by 6-phosphogluconate dehydrogenase: A464_2209.
  6-Phospho-D-gluconate <=> D-Ribulose 5-phosphate. 6-Phospho-D-gluconate + NAD+ <=> D-Ribulose 5-phosphate + CO2 + NADH + H+ (R10221, EC 1.1.1.343). Catalysed by 6-phosphogluconate dehydrogenase: A464_2209.
  beta-D-Glucose 6-phosphate <=> D-Glucono-1,5-lactone 6-phosphate. beta-D-Glucose 6-phosphate + NAD+ <=> D-Glucono-1,5-lactone 6-phosphate + NADH + H+ (R10907, EC 1.1.1.363). Catalysed by glucose-6-phosphate 1-dehydrogenase: A464_1974.
  alpha-D-Glucose 6-phosphate <=> beta-D-Fructose 6-phosphate (R02740, EC 5.3.1.9). Catalysed by glucose-6-phosphate isomerase: A464_4208.
  alpha-D-Glucose 6-phosphate <=> D-Fructose 6-phosphate (R13199, EC 5.3.1.9). Catalysed by glucose-6-phosphate isomerase: A464_4208.
  D-Glucose 1-phosphate <=> D-Glucose 6-phosphate (R08639, EC 5.4.2.2). Catalysed by phosphoglucomutase: A464_659.
  D-Glucose 6-phosphate <=> D-Glucose. ATP + D-Glucose <=> ADP + D-Glucose 6-phosphate (R00299, EC 2.7.1.2). Catalysed by glucokinase: A464_2538.
  D-Gluconic acid <=> 6-Phospho-D-gluconate. ATP + D-Gluconic acid <=> ADP + 6-Phospho-D-gluconate (R01737, EC 2.7.1.12). Catalysed by gluconokinase: A464_3613, A464_4475.
  D-Glucose <=> D-Glucono-1,5-lactone. D-Glucose + Ubiquinone <=> D-Glucono-1,5-lactone + Ubiquinol (R06620, EC 1.1.5.2). Catalysed by quinoprotein glucose dehydrogenase: A464_170.
  D-Glucose 6-phosphate <=> D-Fructose 6-phosphate (R00771, EC 5.3.1.9). Catalysed by glucose-6-phosphate isomerase: A464_4208.
  1D-myo-Inositol 3-phosphate <=> myo-Inositol. 1D-myo-Inositol 3-phosphate + H2O <=> myo-Inositol + Orthophosphate (R01187, EC 3.1.3.25). Catalysed by myo-inositol-1(or 4)-monophosphatase: A464_2659.
  Starch <=> D-Glucose 1-phosphate. Starch + Orthophosphate <=> Amylose + D-Glucose 1-phosphate (R02111, EC 2.4.1.1). Catalysed by glycogen phosphorylase: A464_3594, A464_3602; 4-alpha-glucanotransferase: A464_3593.
  Starch <=> Maltose + Dextrin. Starch <=> Dextrin + Maltose (R02112, EC 3.2.1.1). Catalysed by alpha-amylase: A464_3745.
  Maltodextrin <=> Maltose. Maltodextrin + H2O <=> Maltose (R11262, EC 3.2.1.1). Catalysed by alpha-amylase: A464_3745.
  alpha,alpha-Trehalose <=> D-Glucose. alpha,alpha-Trehalose + H2O <=> 2 D-Glucose (R00010, EC 3.2.1.28). Catalysed by alpha,alpha-trehalase: A464_1896, A464_3681.
  L-Homoserine <=> O-Succinyl-L-homoserine. Succinyl-CoA + L-Homoserine <=> CoA + O-Succinyl-L-homoserine (R01777, EC 2.3.1.46). Catalysed by homoserine O-succinyltransferase/O-acetyltransferase: A464_4192.
  O-Succinyl-L-homoserine <=> Succinate + L-Cystathionine. O-Succinyl-L-homoserine + L-Cysteine <=> L-Cystathionine + Succinate (R03260, EC 2.5.1.48). Catalysed by cystathionine gamma-synthase: A464_4130.
  Succinate <=> Succinyl-CoA. ATP + Succinate + CoA <=> ADP + Orthophosphate + Succinyl-CoA (R00405, EC 6.2.1.5). Catalysed by succinyl-CoA synthetase alpha subunit: A464_707; succinyl-CoA synthetase beta subunit: A464_706.
  Succinate <=> Fumarate. Quinone + Succinate <=> Hydroquinone + Fumarate (R02164, EC 1.3.5.1). Catalysed by succinate dehydrogenase flavoprotein subunit: A464_702; succinate dehydrogenase iron-sulfur subunit: A464_703; succinate dehydrogenase cytochrome b subunit: A464_700; succinate dehydrogenase membrane anchor subunit: A464_701; succinate dehydrogenase flavoprotein subunit: A464_4353; succinate dehydrogenase iron-sulfur subunit: A464_4352; succinate dehydrogenase subunit C: A464_4351; succinate dehydrogenase subunit D: A464_4350.
  L-Threonine <=> Glycine. L-Threonine <=> Glycine + Acetaldehyde (R00751, EC 4.1.2.48). Catalysed by threonine aldolase: A464_862.
  L-Threonine <=> 2-Oxobutanoate. L-Threonine <=> 2-Oxobutanoate + Ammonia (R00996, EC 4.3.1.19). Catalysed by threonine dehydratase: A464_3329, A464_3964.
  Fe-coproporphyrin III <=> Coproporphyrin III. Fe-coproporphyrin III + 2 H+ <=> Coproporphyrin III + Fe2+ (R11329, EC 4.99.1.9). Catalysed by protoporphyrin/coproporphyrin ferrochelatase: A464_444.
  Aminofructose 6-phosphate <=> Iminoerythrose 4-phosphate. Aminofructose 6-phosphate + D-Ribose 5-phosphate <=> Iminoerythrose 4-phosphate + Sedoheptulose 7-phosphate (R06590, EC 2.2.1.1). Catalysed by transketolase: A464_2456, A464_2457, A464_2582, A464_3105.
  AMP <=> ADP. ATP + AMP <=> 2 ADP (R00127, EC 2.7.4.3). Catalysed by adenylate kinase: A464_443.
  IMP <=> 1-(5'-Phosphoribosyl)-5-formamido-4-imidazolecarboxamide. IMP + H2O <=> 1-(5'-Phosphoribosyl)-5-formamido-4-imidazolecarboxamide (R01127, EC 3.5.4.10). Catalysed by phosphoribosylaminoimidazolecarboxamide formyltransferase / IMP cyclohydrolase: A464_4189.
  IMP <=> Xanthosine 5'-phosphate. IMP + NAD+ + H2O <=> Xanthosine 5'-phosphate + NADH + H+ (R01130, EC 1.1.1.205). Catalysed by IMP dehydrogenase: A464_2624.
  Xanthosine 5'-phosphate <=> Xanthine. Xanthosine 5'-phosphate + Diphosphate <=> Xanthine + 5-Phospho-alpha-D-ribose 1-diphosphate (R02142, EC 2.4.2.22, 2.4.2.8). Catalysed by hypoxanthine phosphoribosyltransferase: A464_171; xanthine phosphoribosyltransferase: A464_275.
  Xanthosine 5'-phosphate <=> Xanthosine. Xanthosine 5'-phosphate + H2O <=> Xanthosine + Orthophosphate (R02719, EC 3.1.3.5). Catalysed by 5'-nucleotidase: A464_640; 5'/3'-nucleotidase: A464_2946; 5'-nucleotidase / UDP-sugar diphosphatase: A464_449.
  Xanthosine <=> Xanthine. Xanthosine + Orthophosphate <=> Xanthine + alpha-D-Ribose 1-phosphate (R02297, EC 2.4.2.1). Catalysed by purine-nucleoside phosphorylase: A464_4617; purine/pyrimidine-nucleoside phosphorylase: A464_348.
  L-Asparagine <=> L-Aspartate. ATP + L-Aspartate + Ammonia <=> AMP + Diphosphate + L-Asparagine (R00483, EC 6.3.1.1). Catalysed by aspartate--ammonia ligase: A464_3944.
  L-Asparagine <=> L-Aspartate. L-Asparagine + H2O <=> L-Aspartate + Ammonia (R00485, EC 3.5.1.1). Catalysed by L-asparaginase: A464_1249, A464_3128, A464_3676.
  Sulfate <=> Adenylyl sulfate. ATP + Sulfate <=> Diphosphate + Adenylyl sulfate (R00529, EC 2.7.7.4). Catalysed by sulfate adenylyltransferase subunit 1: A464_2953; sulfate adenylyltransferase subunit 2: A464_2954.
  L-Asparagine <=> L-Aspartate. ATP + L-Aspartate + L-Glutamine + H2O <=> AMP + Diphosphate + L-Asparagine + L-Glutamate (R00578, EC 6.3.5.4). Catalysed by asparagine synthase (glutamine-hydrolysing): A464_638.
  N-Acetylornithine <=> L-Ornithine. N-Acetylornithine + H2O <=> Acetate + L-Ornithine (R00669, EC 3.5.1.16). Catalysed by acetylornithine deacetylase: A464_4148.
  Ethanol <=> Acetaldehyde. Ethanol + NADP+ <=> Acetaldehyde + NADPH + H+ (R00746, EC 1.1.1.2). Catalysed by alcohol/geraniol dehydrogenase (NADP+): A464_4476; alcohol dehydrogenase (NADP+): A464_1420.
  Ethanol <=> Acetaldehyde. Ethanol + NAD+ <=> Acetaldehyde + NADH + H+ (R00754, EC 1.1.1.1). Catalysed by alcohol dehydrogenase: A464_4084; S-(hydroxymethyl)glutathione dehydrogenase / alcohol dehydrogenase: A464_1664; acetaldehyde dehydrogenase / alcohol dehydrogenase: A464_1847; alcohol dehydrogenase, propanol-preferring: A464_1590; alcohol dehydrogenase: A464_3753.
  5-Phosphoribosylamine <=> 5-Phospho-alpha-D-ribose 1-diphosphate. 5-Phosphoribosylamine + Diphosphate + L-Glutamate <=> L-Glutamine + 5-Phospho-alpha-D-ribose 1-diphosphate + H2O (R01072, EC 2.4.2.14). Catalysed by amidophosphoribosyltransferase: A464_2476.
  L-Leucine <=> 4-Methyl-2-oxopentanoate. L-Leucine + 2-Oxoglutarate <=> 4-Methyl-2-oxopentanoate + L-Glutamate (R01090, EC 2.6.1.42). Catalysed by branched-chain amino acid aminotransferase: A464_3962.
  alpha-D-Glucose <=> beta-D-Glucose (R01602, EC 5.1.3.3). Catalysed by aldose 1-epimerase: A464_4061, A464_730.
  beta-D-Glucose <=> beta-D-Glucose 6-phosphate. ATP + beta-D-Glucose <=> ADP + beta-D-Glucose 6-phosphate (R01600, EC 2.7.1.2). Catalysed by glucokinase: A464_2538.
  Apo-[acyl-carrier protein] <=> Acyl-carrier protein. CoA + Apo-[acyl-carrier protein] <=> Adenosine 3',5'-bisphosphate + Acyl-carrier protein (R01625, EC 2.7.8.7). Catalysed by holo-[acyl-carrier protein] synthase: A464_2685; enterobactin synthetase component D / holo-[acyl-carrier protein] synthase: A464_556.
  alpha-D-Glucose <=> alpha-D-Glucose 6-phosphate. ATP + alpha-D-Glucose <=> ADP + alpha-D-Glucose 6-phosphate (R01786, EC 2.7.1.2). Catalysed by glucokinase: A464_2538.
  (S)-3-Hydroxybutanoyl-CoA <=> Acetoacetyl-CoA. (S)-3-Hydroxybutanoyl-CoA + NAD+ <=> Acetoacetyl-CoA + NADH + H+ (R01975, EC 1.1.1.35). Catalysed by 3-hydroxyacyl-CoA dehydrogenase / enoyl-CoA hydratase / 3-hydroxybutyryl-CoA epimerase: A464_2501; 3-hydroxyacyl-CoA dehydrogenase / enoyl-CoA hydratase / 3-hydroxybutyryl-CoA epimerase / enoyl-CoA isomerase: A464_4037.
  N-Acetylornithine <=> N-Acetyl-L-glutamate 5-semialdehyde. N-Acetylornithine + 2-Oxoglutarate <=> N-Acetyl-L-glutamate 5-semialdehyde + L-Glutamate (R02283, EC 2.6.1.11). Catalysed by acetylornithine/N-succinyldiaminopimelate aminotransferase: A464_3544.
  Prunasin <=> Mandelonitrile. Prunasin + H2O <=> Mandelonitrile + D-Glucose (R02558, EC 3.2.1.21). Catalysed by beta-glucosidase: A464_2289.
  Prunasin <=> Amygdalin. Prunasin + D-Glucose <=> Amygdalin + H2O (R02985, EC 3.2.1.21). Catalysed by beta-glucosidase: A464_2289.
  (S)-3-Hydroxybutanoyl-CoA <=> Crotonoyl-CoA. (S)-3-Hydroxybutanoyl-CoA <=> Crotonoyl-CoA + H2O (R03026, EC 4.2.1.17). Catalysed by 3-hydroxyacyl-CoA dehydrogenase / enoyl-CoA hydratase / 3-hydroxybutyryl-CoA epimerase: A464_2501; 3-hydroxyacyl-CoA dehydrogenase / enoyl-CoA hydratase / 3-hydroxybutyryl-CoA epimerase / enoyl-CoA isomerase: A464_4037.
  5-Phosphoribosylamine <=> 5'-Phosphoribosylglycinamide. ATP + 5-Phosphoribosylamine + Glycine <=> ADP + Orthophosphate + 5'-Phosphoribosylglycinamide (R04144, EC 6.3.4.13). Catalysed by phosphoribosylamine---glycine ligase: A464_4188.
  5'-Phosphoribosylglycinamide <=> 5'-Phosphoribosyl-N-formylglycinamide. 10-Formyltetrahydrofolate + 5'-Phosphoribosylglycinamide <=> Tetrahydrofolate + 5'-Phosphoribosyl-N-formylglycinamide (R04325, EC 2.1.2.2). Catalysed by phosphoribosylglycinamide formyltransferase 1: A464_2615.
  5'-Phosphoribosyl-N-formylglycinamide <=> 2-(Formamido)-N1-(5'-phosphoribosyl)acetamidine. ATP + 5'-Phosphoribosyl-N-formylglycinamide + L-Glutamine + H2O <=> ADP + Orthophosphate + 2-(Formamido)-N1-(5'-phosphoribosyl)acetamidine + L-Glutamate (R04463, EC 6.3.5.3). Catalysed by phosphoribosylformylglycinamidine synthase: A464_2677.
  2-(Formamido)-N1-(5'-phosphoribosyl)acetamidine <=> Aminoimidazole ribotide. ATP + 2-(Formamido)-N1-(5'-phosphoribosyl)acetamidine <=> ADP + Orthophosphate + Aminoimidazole ribotide (R04208, EC 6.3.3.1). Catalysed by phosphoribosylformylglycinamidine cyclo-ligase: A464_2614.
  Aminoimidazole ribotide <=> 5-Carboxyamino-1-(5-phospho-D-ribosyl)imidazole. ATP + Aminoimidazole ribotide + HCO3- <=> ADP + Orthophosphate + 5-Carboxyamino-1-(5-phospho-D-ribosyl)imidazole (R07404, EC 6.3.4.18). Catalysed by 5-(carboxyamino)imidazole ribonucleotide synthase: A464_526.
  5-Carboxyamino-1-(5-phospho-D-ribosyl)imidazole <=> 1-(5-Phospho-D-ribosyl)-5-amino-4-imidazolecarboxylate (R07405, EC 5.4.99.18). Catalysed by 5-(carboxyamino)imidazole ribonucleotide mutase: A464_527.
  1-(5-Phospho-D-ribosyl)-5-amino-4-imidazolecarboxylate <=> 1-(5'-Phosphoribosyl)-5-amino-4-(N-succinocarboxamide)-imidazole. ATP + 1-(5-Phospho-D-ribosyl)-5-amino-4-imidazolecarboxylate + L-Aspartate <=> ADP + Orthophosphate + 1-(5'-Phosphoribosyl)-5-amino-4-(N-succinocarboxamide)-imidazole (R04591, EC 6.3.2.6). Catalysed by phosphoribosylaminoimidazole-succinocarboxamide synthase: A464_2600.
  1-(5'-Phosphoribosyl)-5-amino-4-(N-succinocarboxamide)-imidazole <=> 1-(5'-Phosphoribosyl)-5-amino-4-imidazolecarboxamide. 1-(5'-Phosphoribosyl)-5-amino-4-(N-succinocarboxamide)-imidazole <=> Fumarate + 1-(5'-Phosphoribosyl)-5-amino-4-imidazolecarboxamide (R04559, EC 4.3.2.2). Catalysed by adenylosuccinate lyase: A464_1168.
  1-(5'-Phosphoribosyl)-5-amino-4-imidazolecarboxamide <=> 1-(5'-Phosphoribosyl)-5-formamido-4-imidazolecarboxamide. 10-Formyltetrahydrofolate + 1-(5'-Phosphoribosyl)-5-amino-4-imidazolecarboxamide <=> Tetrahydrofolate + 1-(5'-Phosphoribosyl)-5-formamido-4-imidazolecarboxamide (R04560, EC 2.1.2.3). Catalysed by phosphoribosylaminoimidazolecarboxamide formyltransferase / IMP cyclohydrolase: A464_4189.
  5'-Phosphoribosylglycinamide <=> 5'-Phosphoribosyl-N-formylglycinamide. Formate + ATP + 5'-Phosphoribosylglycinamide <=> ADP + Orthophosphate + 5'-Phosphoribosyl-N-formylglycinamide (R06974, EC 6.3.1.21). Catalysed by phosphoribosylglycinamide formyltransferase 2: A464_1971.
  (2S,3S)-3-Hydroxy-2-methylbutanoyl-CoA <=> 2-Methylacetoacetyl-CoA. (2S,3S)-3-Hydroxy-2-methylbutanoyl-CoA + NAD+ <=> 2-Methylacetoacetyl-CoA + NADH + H+ (R04203, EC 1.1.1.35). Catalysed by 3-hydroxyacyl-CoA dehydrogenase / enoyl-CoA hydratase / 3-hydroxybutyryl-CoA epimerase: A464_2501; 3-hydroxyacyl-CoA dehydrogenase / enoyl-CoA hydratase / 3-hydroxybutyryl-CoA epimerase / enoyl-CoA isomerase: A464_4037.
  (2S,3S)-3-Hydroxy-2-methylbutanoyl-CoA <=> 2-Methylbut-2-enoyl-CoA. (2S,3S)-3-Hydroxy-2-methylbutanoyl-CoA <=> 2-Methylbut-2-enoyl-CoA + H2O (R04204, EC 4.2.1.17). Catalysed by 3-hydroxyacyl-CoA dehydrogenase / enoyl-CoA hydratase / 3-hydroxybutyryl-CoA epimerase: A464_2501; 3-hydroxyacyl-CoA dehydrogenase / enoyl-CoA hydratase / 3-hydroxybutyryl-CoA epimerase / enoyl-CoA isomerase: A464_4037.
  2-Octaprenyl-6-methoxy-1,4-benzoquinone <=> 2-Octaprenyl-3-methyl-6-methoxy-1,4-benzoquinone. 2-Octaprenyl-6-methoxy-1,4-benzoquinone + S-Adenosyl-L-methionine <=> 2-Octaprenyl-3-methyl-6-methoxy-1,4-benzoquinone + S-Adenosyl-L-homocysteine (R04990). Catalysed by demethylmenaquinone methyltransferase / 2-methoxy-6-polyprenyl-1,4-benzoquinol methylase: A464_4025.
  2-Octaprenyl-3-methyl-5-hydroxy-6-methoxy-1,4-benzoquinone <=> Ubiquinone-8. 2-Octaprenyl-3-methyl-5-hydroxy-6-methoxy-1,4-benzoquinone + S-Adenosyl-L-methionine <=> Ubiquinone-8 + S-Adenosyl-L-homocysteine (R05614, EC 2.1.1.64). Catalysed by 2-polyprenyl-6-hydroxyphenyl methylase / 3-demethylubiquinone-9 3-methyltransferase: A464_2393.
  UDP-glucose <=> D-Glucose 1-phosphate. UTP + D-Glucose 1-phosphate <=> Diphosphate + UDP-glucose (R00289, EC 2.7.7.9). Catalysed by UTP--glucose-1-phosphate uridylyltransferase: A464_1850, A464_2223.
  D-Fructose <=> D-Fructose 6-phosphate. ATP + D-Fructose <=> ADP + D-Fructose 6-phosphate (R00760, EC 2.7.1.4). Catalysed by fructokinase: A464_350.
  Sucrose <=> D-Fructose. Sucrose + H2O <=> D-Fructose + D-Glucose (R00801, EC 3.2.1.20). Catalysed by alpha-glucosidase: A464_362, A464_805.
  UDP-glucose <=> alpha,alpha'-Trehalose 6-phosphate. UDP-glucose + alpha-D-Glucose 6-phosphate <=> UDP + alpha,alpha'-Trehalose 6-phosphate (R02737, EC 2.4.1.15). Catalysed by trehalose 6-phosphate synthase: A464_2078.
  alpha,alpha'-Trehalose 6-phosphate <=> alpha,alpha-Trehalose. alpha,alpha'-Trehalose 6-phosphate + H2O <=> alpha,alpha-Trehalose + Orthophosphate (R02778, EC 3.1.3.12). Catalysed by trehalose 6-phosphate phosphatase: A464_2079.
  Enzyme N6-(dihydrolipoyl)lysine + NAD+ <=> Enzyme N6-(lipoyl)lysine + NADH + H+ (R07618, EC 1.8.1.4). Catalysed by dihydrolipoyl dehydrogenase: A464_158.
  Sinigrin-6-phosphate + H2O <=> Allyl isothiocyanate + Sulfate + D-Glucose 6-phosphate (R13792, EC 3.2.1.86). Catalysed by 6-phospho-beta-glucosidase: A464_3062, A464_3847.

[Other genes on the map]
  A464_3600: Thiosulfate sulfur transferase GlpE [K02439; EC 2.8.1.1]
  A464_1126: Phosphate:acyl-ACP acyl transferase PlsX [K03621; EC 2.3.1.274]
  A464_3357: 2-(all-trans-polyprenyl)phenol 6-hydroxylase (prephenate) accessory factor UbiT [K24843]

[Modules complete in this genome]
  Valine/isoleucine biosynthesis, pyruvate => valine / 2-oxobutanoate => isoleucine (M00019)
  Cysteine biosynthesis, serine => cysteine (M00021)
  Shikimate pathway, phosphoenolpyruvate + erythrose-4P => chorismate (M00022)
  Tryptophan biosynthesis, chorismate => tryptophan (M00023)
  Phenylalanine biosynthesis, chorismate => phenylpyruvate => phenylalanine (M00024)
  Riboflavin biosynthesis, plants and bacteria, GTP => riboflavin/FMN/FAD (M00125)
  C10-C20 isoprenoid biosynthesis, bacteria (M00364)
  Histidine biosynthesis, PRPP => histidine (M00026)
  Glyoxylate cycle (M00012)
  Menaquinone biosynthesis, chorismate (+ polyprenyl-PP) => menaquinol (M00116)
  Ubiquinone biosynthesis, prokaryotes, chorismate (+ polyprenyl-PP) => ubiquinol (M00117)
  Threonine biosynthesis, aspartate => homoserine => threonine (M00018)
  Heme biosynthesis, plants and bacteria, glutamate => heme (M00121)
  C5 isoprenoid biosynthesis, non-mevalonate pathway (M00096)
  Trehalose biosynthesis, D-glucose-1P => trehalose (M00565)
  Leucine biosynthesis, 2-oxoisovalerate => 2-oxoisocaproate (M00432)
  Siroheme biosynthesis, glutamyl-tRNA => siroheme (M00846)
  Ubiquinone biosynthesis, O2-independent, prokaryotes, chorismate (+ polyprenyl-PP) => ubiquinol (M00989)
